Complex alcohol metabolism in Saccharomyces cerevisiae S288C
Subsystem of Model Exported from COBRA Toolbox (hongzhonglu/yeast_GEM_multi_omics_analysis), a genome-scale metabolic model of Saccharomyces cerevisiae S288C. It holds 16 reactions and 14 genes.

1. 3-methyl-2-oxobutanoate decarboxylase (r_0062)
   3-methyl-2-oxobutanoate + H+ => CO2 + isobutyraldehyde  (cytoplasm)
   Genes: PDC6 or PDC1 or PDC5

2. aldehyde dehydrogenase (isobutyl alcohol, NAD) (r_0182)
   H+ + isobutyraldehyde + NADH => isobutanol + NAD  (cytoplasm)
   Genes: ADH5 or SFA1 or ADH1

3. alcohol acetyltransferase (isobutyl alcohol) (r_0161)
   acetyl-CoA + isobutanol => CoA + isobutyl acetate  (cytoplasm)
   Genes: ATF2 or ATF1

4. aldehyde dehydrogenase (isobutyl alcohol, NADP) (r_0184)
   H+ + isobutyraldehyde + NADPH => isobutanol + NADP(+)  (cytoplasm)
   Genes: ADH7 or ADH6

5. 3-methyl-2-oxopentanoate decarboxylase (r_0064)
   (S)-3-methyl-2-oxopentanoate + H+ => 2-methylbutanal + CO2  (cytoplasm)
   Genes: THI3 or PDC6 or PDC1 or PDC5

6. aldehyde dehydrogenase (2-methylbutanol, NAD) (r_0166)
   2-methylbutanal + H+ + NADH => 2-methylbutanol + NAD  (cytoplasm)
   Genes: ADH5 or SFA1 or ADH1

7. alcohol acetyltransferase (2-methylbutanol) (r_0158)
   2-methylbutanol + acetyl-CoA => 2-methylbutyl acetate + CoA  (cytoplasm)
   Genes: ATF2 or ATF1

8. aldehyde dehydrogenase (2-methylbutanol, NADP) (r_0168)
   2-methylbutanal + H+ + NADPH => 2-methylbutanol + NADP(+)  (cytoplasm)
   Genes: ADH7 or YPR1 or ADH6

9. alcohol acetyltransferase (ethanol) (r_0159)
   acetyl-CoA + ethanol => CoA + ethyl acetate  (cytoplasm)
   Genes: ATF2 or ATF1

10. alcohol acetyltransferase (phenylethanol alcohol) (r_0162)
   2-phenylethanol + acetyl-CoA => CoA + phenethyl acetate  (cytoplasm)
   Genes: ATF2 or ATF1

11. aldehyde dehydrogenase (2-methylbutanol, NAD) (r_0167)
   2-methylbutanal + H+ + NADH => 2-methylbutanol + NAD  (cytoplasm)
   Genes: ADH4 or ADH3

12. aldehyde dehydrogenase (isoamyl alcohol, NAD) (r_0179)
   3-methylbutanal + H+ + NADH => isoamylol + NAD  (cytoplasm)
   Genes: ADH5 or SFA1 or ADH1
   Note: MetaNetX ID curated (PR #220)

13. alcohol acetyltransferase (isoamyl alcohol) (r_0160)
   acetyl-CoA + isoamylol => CoA + isoamyl acetate  (cytoplasm)
   Genes: ATF2 or ATF1

14. aldehyde dehydrogenase (isoamyl alcohol, NAD) (r_0180)
   3-methylbutanal + H+ + NADH => isoamylol + NAD  (cytoplasm)
   Genes: ADH4 or ADH3
   Note: MetaNetX ID curated (PR #220)

15. aldehyde dehydrogenase (isoamyl alcohol, NADP) (r_0181)
   3-methylbutanal + H+ + NADPH => isoamylol + NADP(+)  (cytoplasm)
   Genes: ADH7 or ADH6
   Note: MetaNetX ID curated (PR #220)

16. aldehyde dehydrogenase (isobutyl alcohol, NAD) (r_0183)
   H+ + isobutyraldehyde + NADH => isobutanol + NAD  (cytoplasm)
   Genes: ADH4 or ADH3